D-galactose degradation I (Leloir pathway) in an organism or community that the file does not name
Subsystem of output_orthofinder_from_sf301 (PaulineGHG/aucomana), a genome-scale metabolic model of an organism or community that the file does not name. It holds 4 reactions and 5 genes.

reaction | equation | compartment | EC | gene rule | PMID
ALDOSE1EPIM-RXN: putative aldose-1-epimerase | β-D-galactopyranose <=> α-D-galactopyranose | cytosol | - | EcHS_A0810 | -
GALACTOKIN-RXN: galactokinase | α-D-galactopyranose + ATP <=> H+ + α-D-galactose 1-phosphate + ADP | cytosol | - | EcHS_A0811 | -
PHOSPHOGLUCMUT-RXN: phosphoglucomutase | α-D-glucopyranose 1-phosphate <=> D-glucopyranose 6-phosphate | cytosol | - | (EcHS_A0735) or (EcHS_A3368) | -
UDPGLUCEPIM-RXN: UDP-galactose-4-epimerase | UDP-α-D-glucose <=> UDP-α-D-galactose | cytosol | - | EcHS_A0813 | -

Genes: EcHS_A0810, EcHS_A0811, EcHS_A0735, EcHS_A3368, EcHS_A0813